Ubiquinone Biosynthesis in Vibrio cholerae O1 biovar El Tor str. N16961
Subsystem of Vibrio_cholerae_O1_biovar_eltor_str._N16961_SEED_model (yw595/SEED), a genome-scale metabolic model of Vibrio cholerae O1 biovar El Tor str. N16961. It holds 8 reactions and 9 genes.

reaction | equation | compartment | EC | gene rule | PMID
chorismate pyruvate-lyase (4-hydroxybenzoate-forming) | Chorismate => Pyruvate + 4-Hydroxybenzoate | cytosol | 4.1.3.40 | peg.95 | -
Hydroxybenzoate octaprenyltransferase | 4-Hydroxybenzoate + Farnesylfarnesylgeraniol => PPi + 3-Octaprenyl-4-hydroxybenzoate | cytosol | 2.5.1.- | peg.94 | -
Octaprenyl-hydroxybenzoate decarboxylase | H+ + 3-Octaprenyl-4-hydroxybenzoate => CO2 + 2-Octaprenylphenol | cytosol | 4.1.1.- | (peg.2510) or (peg.305) | -
rxn03394 | NADPH + O2 + H+ + 2-Octaprenylphenol => H2O + NADP + 2-Octaprenyl-6-hydroxyphenol | cytosol | 1.14.13.- | peg.85 | -
2-octaprenyl-6-hydroxyphenol methylase | S-Adenosyl-L-methionine + 2-Octaprenyl-6-hydroxyphenol <=> S-Adenosyl-homocysteine + H+ + 2-Octaprenyl-6-methoxyphenol | cytosol | 2.1.1.64 | peg.4168 | -
2-octaprenyl-6-methoxyphenol hydroxylase | O2 + 2-Octaprenyl-6-methoxyphenol => H2O + 2-Octaprenyl-6-methoxy-1,4-benzoquinone | cytosol | - | peg.2445 | -
rxn03397 | S-Adenosyl-L-methionine + 2-Octaprenyl-6-methoxy-1,4-benzoquinone => S-Adenosyl-homocysteine + H+ + 2-Octaprenyl-3-methyl-6-methoxy-1,4-benzoquinone | cytosol | 2.1.1.- | peg.83 | -
2-Octaprenyl-3-methyl-6-methoxy-1,4-benzoquinone ,NADPH2:oxygen | NADPH + O2 + 2-Octaprenyl-3-methyl-6-methoxy-1,4-benzoquinone => H2O + NADP + 2-Octaprenyl-3-methyl-5-hydroxy-6-methoxy-1,4-benzoquinone | cytosol | 1.14.13.- | peg.2444 | -